One subsystem of blankName (saracardoso/Metabolic_Models), a genome-scale metabolic model of Homo sapiens: 4 reactions and 3 genes.

1. MAR01533, EC 1.3.1.72
   5alpha-cholesta-7,24-dien-3beta-ol + H+ + NADPH → lathosterol + NADP+  (cytosol)
   Genes: DHCR24
   Evidence: PMID 7946524 Closed in the default model.

2. MAR01557, EC 1.14.21.6
   H+ + lathosterol + NADH + O2 → 2 H2O + NAD+ + provitamin D3  (cytosol)
   Genes: SC5D
   Evidence: PMID 11731337, 7946524

3. MAR01565, EC 1.3.1.21
   H+ + NADPH + provitamin D3 → cholesterol + NADP+  (cytosol)
   Genes: DHCR7
   Evidence: PMID 15670717, 7946524, 9465114

4. MAR01558, EC 1.14.21.6
   H+ + lathosterol + NADPH + O2 → 2 H2O + NADP+ + provitamin D3  (cytosol)
   Genes: SC5D
   Evidence: PMID 11731337, 7946524

Subsystem: Cholesterol biosynthesis 2